PlantCoreMetabolism v2.0.0 (ljs1002/A-role-for-fermentation-in-aerobic-conditions-as-revealed-by-computational-analysis): Rubiscoshunt, glycolysisI, gluconeogenesis, glycolysisIV(plantcytosol)
Organism: an organism or community that the file does not name
4 reactions.

1. 3PGAREARR-RXN:Phosphoglycerate mutase, EC 5.4.2.1
   3-Phosphoglycerate <-> 2-PG  (plastid)

2. 2PGADEHYDRAT-RXN:Phosphopyruvate hydratase, EC 4.2.1.11
   2-PG <-> H2O + PHOSPHO-ENOL-PYRUVATE  (plastid)

3. 3PGAREARR-RXN:Phosphoglycerate mutase, EC 5.4.2.1
   3-Phosphoglycerate <-> 2-PG  (cytoplasm)

4. 2PGADEHYDRAT-RXN:Phosphopyruvate hydratase, EC 4.2.1.11
   2-PG <-> H2O + PHOSPHO-ENOL-PYRUVATE  (cytoplasm)